A KEGG organism pathway
Organism: Halomonas sp. 1513 (Prokaryotes > Bacteria > other Gammaproteobacteria > Halomonas) (part 7 of 9)
Derived from the reference map by orthology, which does not show that the pathway is active here.

## Further reactions
* L-erythro-4-Hydroxyglutamate <=> L-4-Hydroxyglutamate semialdehyde. L-erythro-4-Hydroxyglutamate + NADH + H+ <=> L-4-Hydroxyglutamate semialdehyde + NAD+ + H2O (R05051, EC 1.2.1.88). Catalysed by RHH-type transcriptional regulator, proline utilization regulon repressor / proline dehydrogenase / delta 1-pyrroline-5-carboxylate dehydrogenase: BWR19_06215, BWR19_13765.
* Glyoxylate <=> Glycolate. Glycolate + Acceptor <=> Glyoxylate + Reduced acceptor (R00476, EC 1.1.99.14). Catalysed by glycolate dehydrogenase FAD-linked subunit: BWR19_14860; glycolate dehydrogenase FAD-binding subunit: BWR19_14865; glycolate dehydrogenase iron-sulfur subunit: BWR19_14870.
* L-Serine + Glyoxylate <=> Glycine + Hydroxypyruvate. L-Serine + Pyruvate <=> Hydroxypyruvate + L-Alanine (R00585, EC 2.6.1.51). Catalysed by alanine-glyoxylate transaminase / serine-glyoxylate transaminase / serine-pyruvate transaminase: BWR19_14820.
* Pyridoxine <=> Pyridoxine phosphate. Pyridoxine + Orthophosphate <=> Pyridoxine phosphate + H2O (R01911, EC 3.1.3.74). Catalysed by sugar-phosphatase / pyridoxal phosphatase: BWR19_14150.
* Hydroxypyruvate <=> 2-Hydroxy-3-oxopropanoate (R01394, EC 5.3.1.22). Catalysed by hydroxypyruvate isomerase: BWR19_00375.
* Glycine <=> L-2-Amino-3-oxobutanoic acid. Acetyl-CoA + Glycine <=> CoA + L-2-Amino-3-oxobutanoic acid (R00371, EC 2.3.1.29). Catalysed by glycine C-acetyltransferase: BWR19_18045.
* Glycine <=> L-Threonine. L-Threonine <=> Glycine + Acetaldehyde (R00751, EC 4.1.2.48). Catalysed by threonine aldolase: BWR19_14935.
* L-Threonine <=> L-2-Amino-3-oxobutanoic acid. L-Threonine + NAD+ <=> L-2-Amino-3-oxobutanoic acid + NADH + H+ (R01465, EC 1.1.1.103). Catalysed by threonine 3-dehydrogenase: BWR19_18040.
* Acetate <=> Acetyl-CoA. ATP + Acetate + CoA <=> ADP + Acetyl-CoA + Orthophosphate (R00229, EC 6.2.1.13). Catalysed by acetate---CoA ligase (ADP-forming): BWR19_06730.
* Acetate <=> Acetyl adenylate. ATP + Acetate <=> Diphosphate + Acetyl adenylate (R00316, EC 6.2.1.1). Catalysed by acetyl-CoA synthetase: BWR19_03275.
* Acetyl adenylate <=> Acetyl-CoA. Acetyl adenylate + CoA <=> AMP + Acetyl-CoA (R00236, EC 6.2.1.1). Catalysed by acetyl-CoA synthetase: BWR19_03275.
* Acetaldehyde <=> Acetate. Acetaldehyde + NAD+ + H2O <=> Acetate + NADH + H+ (R00710, EC 1.2.1.3). Catalysed by aldehyde dehydrogenase (NAD+): BWR19_08205, BWR19_08565; alcohol / (R,R)-butanediol / aldehyde dehydrogenase: BWR19_05000.
* Acetaldehyde <=> Acetate. Acetaldehyde + NADP+ + H2O <=> Acetate + NADPH + H+ (R00711, EC 1.2.1.-). Catalysed by aldehyde dehydrogenase: BWR19_14585.
* Acetyl phosphate <=> Acetate. Acetyl phosphate + H2O <=> Acetate + Orthophosphate (R00317, EC 3.6.1.7). Catalysed by acylphosphatase: BWR19_07480, BWR19_09295.
* Pyruvate <=> Acetyl-CoA. Pyruvate + CoA + NAD+ <=> Acetyl-CoA + CO2 + NADH + H+ (R00209, EC 1.2.1.104). Catalysed by pyruvate dehydrogenase E1 component: BWR19_03230; dihydrolipoyl dehydrogenase: BWR19_14195; pyruvate dehydrogenase E2 component (dihydrolipoyllysine-residue acetyltransferase): BWR19_03235.
* Pyruvate <=> (R)-Lactate. (R)-Lactate + Acceptor <=> Pyruvate + Reduced acceptor (R00297, EC 1.1.99.6). Catalysed by D-lactate dehydrogenase: BWR19_17780.
* Pyruvate <=> L-Cysteine. L-Cysteine + H2O <=> Hydrogen sulfide + Pyruvate + Ammonia (R00782, EC 4.4.1.13). Catalysed by cysteine-S-conjugate beta-lyase: BWR19_01470.
* L-Cystine <=> Thiocysteine. L-Cystine + H2O <=> Pyruvate + Ammonia + Thiocysteine (R02408, EC 4.4.1.13). Catalysed by cysteine-S-conjugate beta-lyase: BWR19_01470.
* L-Cysteate <=> 3-Sulfopyruvate. L-Cysteate + 2-Oxoglutarate <=> 3-Sulfopyruvate + L-Glutamate (R02433, EC 2.6.1.1). Catalysed by aspartate aminotransferase: BWR19_08495; aspartate aminotransferase: BWR19_11480.
* D-Alanine <=> D-Alanyl-D-alanine. ATP + 2 D-Alanine <=> ADP + Orthophosphate + D-Alanyl-D-alanine (R01150, EC 6.3.2.4). Catalysed by D-alanine-D-alanine ligase: BWR19_12140.
* Pyruvate <=> Mercaptopyruvate. Mercaptopyruvate + Thioredoxin <=> Hydrogen sulfide + Pyruvate + Thioredoxin disulfide (R03105, EC 2.8.1.2). Catalysed by thiosulfate/3-mercaptopyruvate sulfurtransferase: BWR19_06020, BWR19_11920, BWR19_13640.
* Pyruvate <=> Acetate. Pyruvate + Ubiquinone + H2O <=> Acetate + Ubiquinol + CO2 (R03145, EC 1.2.5.1). Catalysed by pyruvate dehydrogenase (quinone): BWR19_04200.
* 3-Sulfinylpyruvate <=> 3-Sulfino-L-alanine. 3-Sulfino-L-alanine + 2-Oxoglutarate <=> 3-Sulfinylpyruvate + L-Glutamate (R02619, EC 2.6.1.1). Catalysed by aspartate aminotransferase: BWR19_08495; aspartate aminotransferase: BWR19_11480.
* L-Cysteine + [Enzyme]-cysteine <=> [Enzyme]-S-sulfanylcysteine. [Enzyme]-cysteine + L-Cysteine <=> [Enzyme]-S-sulfanylcysteine + L-Alanine (R07460, EC 2.8.1.7). Catalysed by cysteine desulfurase: BWR19_16005.
* Sulfoacetaldehyde <=> 2-Hydroxyethanesulfonate. Sulfoacetaldehyde + NADPH + H+ <=> 2-Hydroxyethanesulfonate + NADP+ (R02600, EC 1.1.1.313). Catalysed by sulfoacetaldehyde reductase: BWR19_05090, BWR19_11015.
* Mercaptopyruvate <=> L-Cysteine. L-Cysteine + 2-Oxoglutarate <=> Mercaptopyruvate + Glutamate (R00896, EC 2.6.1.1). Catalysed by aspartate aminotransferase: BWR19_08495; aspartate aminotransferase: BWR19_11480.
* Phosphoenolpyruvate <=> Pyruvate. Nucleoside triphosphate + Pyruvate <=> NDP + Phosphoenolpyruvate (R02320, EC 2.7.1.40). Catalysed by pyruvate kinase: BWR19_00390, BWR19_07755.
* Oxaloacetate <=> L-Aspartate. L-Aspartate + H2O + Oxygen <=> Oxaloacetate + Ammonia + Hydrogen peroxide (R00357, EC 1.4.3.16). Catalysed by L-aspartate oxidase: BWR19_10905.
* Oxaloacetate <=> Pyruvate. Oxaloacetate + 2 Sodium cation <=> Pyruvate + CO2 + 2 Sodium cation (R12212, EC 7.2.4.2). Catalysed by oxaloacetate decarboxylase (Na+ extruding) subunit alpha: BWR19_02575; oxaloacetate decarboxylase (Na+ extruding) subunit gamma: BWR19_02570; carboxybiotin decarboxylase: BWR19_02580.
* L-Threonine O-3-phosphate <=> D-1-Aminopropan-2-ol O-phosphate. L-Threonine O-3-phosphate <=> D-1-Aminopropan-2-ol O-phosphate + CO2 (R06530, EC 4.1.1.81). Catalysed by threonine-phosphate decarboxylase: BWR19_06530.
* Glyoxylate <=> Glycolate. Glycolate + NAD+ <=> Glyoxylate + NADH + H+ (R00717, EC 1.1.1.29). Catalysed by glycerate dehydrogenase: BWR19_09280.
* 2-Oxoglutarate <=> Succinyl-CoA. 2-Oxoglutarate + CoA + NAD+ <=> Succinyl-CoA + CO2 + NADH + H+ (R08549, EC 1.2.1.105). Catalysed by 2-oxoglutarate dehydrogenase E1 component: BWR19_14205; dihydrolipoyl dehydrogenase: BWR19_14195; 2-oxoglutarate dehydrogenase E2 component (dihydrolipoamide succinyltransferase): BWR19_14200.
* 5'-Methylthioadenosine <=> 5'-S-Methyl-5'-thioinosine. 5'-Methylthioadenosine + H2O <=> 5'-S-Methyl-5'-thioinosine + Ammonia (R09660, EC 3.5.4.31). Catalysed by 5-methylthioadenosine/S-adenosylhomocysteine deaminase: BWR19_16230.
* Succinate semialdehyde <=> 2,4-Dihydroxyhept-2-enedioate. Succinate semialdehyde + Pyruvate <=> 2,4-Dihydroxyhept-2-enedioate (R01647, EC 4.1.2.52). Catalysed by 4-hydroxy-2-oxoheptanedioate aldolase: BWR19_08215.
* 4-Hydroxybutanoic acid <=> Succinate semialdehyde. 4-Hydroxybutanoic acid + NAD+ <=> Succinate semialdehyde + NADH + H+ (R01644, EC 1.1.1.61). Catalysed by 4-hydroxybutyrate dehydrogenase: BWR19_00250, BWR19_04415.
* 2-Methylprop-2-enoyl-CoA <=> (S)-3-Hydroxyisobutyryl-CoA. 2-Methylprop-2-enoyl-CoA + H2O <=> (S)-3-Hydroxyisobutyryl-CoA (R04224, EC 4.2.1.17). Catalysed by 3-hydroxyacyl-CoA dehydrogenase / enoyl-CoA hydratase / 3-hydroxybutyryl-CoA epimerase / enoyl-CoA isomerase: BWR19_06900.
* (S)-3-Hydroxyisobutyrate <=> (S)-Methylmalonate semialdehyde. (S)-3-Hydroxyisobutyrate + NAD+ <=> (S)-Methylmalonate semialdehyde + NADH + H+ (R05066, EC 1.1.1.31). Catalysed by 3-hydroxyisobutyrate dehydrogenase: BWR19_08570.
* (S)-Methylmalonate semialdehyde <=> Propanoyl-CoA. (S)-Methylmalonate semialdehyde + CoA + NAD+ <=> Propanoyl-CoA + CO2 + NADH + H+ (R00935, EC 1.2.1.27). Catalysed by malonate-semialdehyde dehydrogenase (acetylating) / methylmalonate-semialdehyde dehydrogenase: BWR19_05005.
* (S)-Methylmalonate semialdehyde <=> Methylmalonate. (S)-Methylmalonate semialdehyde + NAD+ + H2O <=> Methylmalonate + NADH + H+ (R03869, EC 1.2.1.3). Catalysed by aldehyde dehydrogenase (NAD+): BWR19_08205, BWR19_08565.
* (S)-Methylmalonate semialdehyde <=> L-3-Aminoisobutanoate. L-Alanine + (S)-Methylmalonate semialdehyde <=> Pyruvate + L-3-Aminoisobutanoate (R04187, EC 2.6.1.18). Catalysed by beta-alanine--pyruvate transaminase: BWR19_05010.
* (S)-Methylmalonate semialdehyde <=> L-3-Aminoisobutanoate. L-3-Aminoisobutanoate + 2-Oxoglutarate <=> (S)-Methylmalonate semialdehyde + L-Glutamate (R04188, EC 2.6.1.22). Catalysed by 4-aminobutyrate aminotransferase / (S)-3-amino-2-methylpropionate transaminase / 5-aminovalerate transaminase: BWR19_14100.
* 2-Methylpropanoyl-CoA <=> [Dihydrolipoyllysine-residue (2-methylpropanoyl)transferase] S-(2-methylpropanoyl)dihydrolipoyllysine. 2-Methylpropanoyl-CoA + Enzyme N6-(dihydrolipoyl)lysine <=> CoA + [Dihydrolipoyllysine-residue (2-methylpropanoyl)transferase] S-(2-methylpropanoyl)dihydrolipoyllysine (R02662, EC 2.3.1.168). Catalysed by 2-oxoisovalerate dehydrogenase E2 component (dihydrolipoyl transacylase): BWR19_09835.
* (9Z,12Z,15Z)-Octadecatrienoic acid <=> Phosphatidylcholine. Phosphatidylcholine + H2O <=> 1-Acyl-sn-glycero-3-phosphocholine + (9Z,12Z,15Z)-Octadecatrienoic acid (R07859, EC 3.1.1.4). Catalysed by phospholipase A1/A2: BWR19_13525.
* (9Z,12Z,15Z)-Octadecatrienoic acid <=> Phosphatidylcholine. Phosphatidylcholine + H2O <=> 2-Acyl-sn-glycero-3-phosphocholine + (9Z,12Z,15Z)-Octadecatrienoic acid (R07860, EC 3.1.1.32). Catalysed by phospholipase A1/A2: BWR19_13525.
* D-Phenylalanine <=> Phenylpyruvate. D-Phenylalanine + H2O + Quinone <=> Phenylpyruvate + Ammonia + Hydroquinone (R01374, EC 1.4.5.1). Catalysed by D-amino-acid dehydrogenase: BWR19_10975, BWR19_16745.
* Phenylpyruvate <=> 2-Hydroxyphenylacetate. Phenylpyruvate + Oxygen <=> 2-Hydroxyphenylacetate + CO2 (R01372, EC 1.13.11.27). Catalysed by 4-hydroxyphenylpyruvate dioxygenase: BWR19_11405.
* 2-Phenylacetamide <=> Phenylacetic acid. 2-Phenylacetamide + H2O <=> Phenylacetic acid + Ammonia (R02540, EC 3.5.1.4). Catalysed by amidase: BWR19_05790, BWR19_15250.
* 3-Fumarylpyruvate <=> Fumarate + Pyruvate. 3-Fumarylpyruvate + H2O <=> Fumarate + Pyruvate (R01085, EC 3.7.1.20). Catalysed by fumarylpyruvate hydrolase: BWR19_01095, BWR19_02630.
* L-Phenylalanine <=> 2-Phenylacetamide. L-Phenylalanine + Oxygen <=> 2-Phenylacetamide + CO2 (R00698, EC 1.11.1.21). Catalysed by catalase-peroxidase: BWR19_06230.
* L-Phenylalanine <=> L-Tyrosine. Tetrahydrobiopterin + L-Phenylalanine + Oxygen <=> Dihydrobiopterin + L-Tyrosine + H2O (R01795, EC 1.14.16.1). Catalysed by phenylalanine-4-hydroxylase: BWR19_11470.
* 4-Coumaryl alcohol <=> p-Hydroxyphenyl lignin (R04007, EC 1.11.1.21). Catalysed by catalase-peroxidase: BWR19_06230.
* Coniferyl alcohol <=> Guaiacyl lignin (R02596, EC 1.11.1.21). Catalysed by catalase-peroxidase: BWR19_06230.
* Sinapyl alcohol <=> Syringyl lignin (R03919, EC 1.11.1.21). Catalysed by catalase-peroxidase: BWR19_06230.
* Itaconate <=> Itaconyl-CoA. ATP + Itaconate + CoA <=> ADP + Orthophosphate + Itaconyl-CoA (R02404, EC 6.2.1.5). Catalysed by succinyl-CoA synthetase alpha subunit: BWR19_14185; succinyl-CoA synthetase beta subunit: BWR19_14190.
* Glycerone phosphate <=> Methylglyoxal. Glycerone phosphate <=> Methylglyoxal + Orthophosphate (R01016, EC 4.2.3.3). Catalysed by methylglyoxal synthase: BWR19_07750.
* D-Fructose 6-phosphate <=> D-Fructose 1,6-bisphosphate. Diphosphate + D-Fructose 6-phosphate <=> Orthophosphate + D-Fructose 1,6-bisphosphate (R00764, EC 2.7.1.90). Catalysed by ATP-dependent phosphofructokinase / diphosphate-dependent phosphofructokinase: BWR19_07635.
* GTP <=> GMP. GTP + H2O <=> GMP + Diphosphate (R00426, EC 3.6.1.9). Catalysed by nucleoside triphosphate diphosphatase: BWR19_11725.
* GTP <=> Guanosine 3'-diphosphate 5'-triphosphate. ATP + GTP <=> AMP + Guanosine 3'-diphosphate 5'-triphosphate (R00429, EC 2.7.6.5). Catalysed by GTP pyrophosphokinase: BWR19_11730; GTP diphosphokinase / guanosine-3',5'-bis(diphosphate) 3'-diphosphatase: BWR19_18595.
* Guanosine 3'-diphosphate 5'-triphosphate <=> Guanosine 3',5'-bis(diphosphate). Guanosine 3'-diphosphate 5'-triphosphate + H2O <=> Guanosine 3',5'-bis(diphosphate) + Orthophosphate (R03409, EC 3.6.1.11, 3.6.1.40). Catalysed by exopolyphosphatase / guanosine-5'-triphosphate,3'-diphosphate pyrophosphatase: BWR19_02315.
* Guanosine 3',5'-bis(diphosphate) <=> GDP. Guanosine 3',5'-bis(diphosphate) + H2O <=> GDP + Diphosphate (R00336, EC 3.1.7.2). Catalysed by GTP diphosphokinase / guanosine-3',5'-bis(diphosphate) 3'-diphosphatase: BWR19_18595.
* GDP <=> GTP. GTP + Pyruvate <=> GDP + Phosphoenolpyruvate (R00430, EC 2.7.1.40). Catalysed by pyruvate kinase: BWR19_00390, BWR19_07755.
* GTP <=> 3',5'-Cyclic GMP. GTP <=> 3',5'-Cyclic GMP + Diphosphate (R00434, EC 4.6.1.1). Catalysed by adenylate cyclase: BWR19_05410.
* Guanine <=> GMP. GMP + Diphosphate <=> Guanine + 5-Phospho-alpha-D-ribose 1-diphosphate (R01229, EC 2.4.2.22, 2.4.2.8). Catalysed by hypoxanthine phosphoribosyltransferase: BWR19_10415; xanthine phosphoribosyltransferase: BWR19_10515.
* Xanthine <=> Xanthosine 5'-phosphate. Xanthosine 5'-phosphate + Diphosphate <=> Xanthine + 5-Phospho-alpha-D-ribose 1-diphosphate (R02142, EC 2.4.2.22, 2.4.2.8). Catalysed by hypoxanthine phosphoribosyltransferase: BWR19_10415; xanthine phosphoribosyltransferase: BWR19_10515.
* Xanthosine 5'-phosphate <=> Xanthosine. Xanthosine 5'-phosphate + H2O <=> Xanthosine + Orthophosphate (R02719, EC 3.1.3.5). Catalysed by 5'/3'-nucleotidase: BWR19_05315.
* Xanthosine <=> Xanthine. Xanthosine + Orthophosphate <=> Xanthine + alpha-D-Ribose 1-phosphate (R02297, EC 2.4.2.1). Catalysed by purine-nucleoside phosphorylase: BWR19_04715.
* dGTP <=> dGMP. dGTP + H2O <=> dGMP + Diphosphate (R01855, EC 3.6.1.-). Catalysed by XTP/dITP diphosphohydrolase: BWR19_15300, BWR19_18900.
* dGTP <=> Deoxyguanosine. dGTP + H2O <=> Deoxyguanosine + Triphosphate (R01856, EC 3.1.5.1). Catalysed by dGTPase: BWR19_17970.
* Deoxyguanosine <=> dGMP. dGMP + H2O <=> Deoxyguanosine + Orthophosphate (R01968, EC 3.1.3.5). Catalysed by 5'/3'-nucleotidase: BWR19_05315.
* Deoxyguanosine <=> Guanine. Deoxyguanosine + Orthophosphate <=> Guanine + 2-Deoxy-D-ribose 1-phosphate (R01969, EC 2.4.2.1). Catalysed by purine-nucleoside phosphorylase: BWR19_04715.
* GTP <=> dGTP. GTP + Formate <=> dGTP + CO2 + H2O (R11633, EC 1.1.98.6). Catalysed by ribonucleoside-triphosphate reductase (formate): BWR19_01525.
* Dihydrofolate <=> Folate. Dihydrofolate + NAD+ <=> Folate + NADH + H+ (R02235, EC 1.5.1.3). Catalysed by dihydrofolate reductase: BWR19_05705.
* Folate <=> Tetrahydrofolate. Tetrahydrofolate + 2 NAD+ <=> Folate + 2 NADH + 2 H+ (R00937, EC 1.5.1.3). Catalysed by dihydrofolate reductase: BWR19_05705.
* Tetrahydrofolate <=> 10-Formyltetrahydrofolate. 10-Formyltetrahydrofolate + H2O <=> Formate + Tetrahydrofolate (R00944, EC 3.5.1.10). Catalysed by formyltetrahydrofolate deformylase: BWR19_04045, BWR19_10450.
* Folinic acid <=> 5,10-Methenyltetrahydrofolate. ATP + Folinic acid + H+ <=> ADP + Orthophosphate + 5,10-Methenyltetrahydrofolate (R02301, EC 6.3.3.2). Catalysed by 5-formyltetrahydrofolate cyclo-ligase: BWR19_00100.
* Tetrahydrofolate <=> 10-Formyltetrahydrofolate. L-Methionyl-tRNA + 10-Formyltetrahydrofolate <=> Tetrahydrofolate + N-Formylmethionyl-tRNA (R03940, EC 2.1.2.9). Catalysed by methionyl-tRNA formyltransferase: BWR19_16140.
* Tetrahydrofolate <=> 5,10-Methenyltetrahydrofolate. 5'-Phosphoribosylglycinamide + 5,10-Methenyltetrahydrofolate + H2O <=> 5'-Phosphoribosyl-N-formylglycinamide + Tetrahydrofolate (R04326, EC 2.1.2.2). Catalysed by phosphoribosylglycinamide formyltransferase 1: BWR19_10615.
* Folate <=> Tetrahydrofolate. Tetrahydrofolate + 2 NADP+ <=> Folate + 2 NADPH + 2 H+ (R00940, EC 1.5.1.3). Catalysed by dihydrofolate reductase: BWR19_05705.
* Dihydrofolate <=> Folate. Dihydrofolate + NADP+ <=> Folate + NADPH + H+ (R02236, EC 1.5.1.3). Catalysed by dihydrofolate reductase: BWR19_05705.
* Thiosulfate <=> Sulfite. Thiosulfate + Cyanide ion <=> Sulfite + Thiocyanate (R01931, EC 2.8.1.1). Catalysed by thiosulfate/3-mercaptopyruvate sulfurtransferase: BWR19_06020, BWR19_11920, BWR19_13640; thiosulfate sulfurtransferase: BWR19_03790; thiosulfate sulfurtransferase: BWR19_04305.
* P1,P4-Bis(5'-adenosyl)tetraphosphate <=> ADP. P1,P4-Bis(5'-adenosyl)tetraphosphate + H2O <=> 2 ADP (R00125, EC 3.6.1.41). Catalysed by bis(5'-nucleosyl)-tetraphosphatase (symmetrical): BWR19_03785.
* AMP <=> Adenine. AMP + H2O <=> Adenine + D-Ribose 5-phosphate (R00182, EC 3.2.2.4). Catalysed by pyrimidine/purine-5'-nucleotide nucleosidase: BWR19_09435.
* Adenosine <=> Adenine. Adenosine + Orthophosphate <=> Adenine + alpha-D-Ribose 1-phosphate (R01561, EC 2.4.2.1). Catalysed by purine-nucleoside phosphorylase: BWR19_04715; purine-nucleoside/S-methyl-5'-thioadenosine phosphorylase / adenosine deaminase: BWR19_17275.
* AMP <=> Adenine. AMP + Diphosphate <=> Adenine + 5-Phospho-alpha-D-ribose 1-diphosphate (R00190, EC 2.4.2.7). Catalysed by adenine phosphoribosyltransferase: BWR19_10520.
* ATP <=> AMP. ATP + H2O <=> AMP + Diphosphate (R00087, EC 3.6.1.9). Catalysed by nucleoside triphosphate diphosphatase: BWR19_11725.
* ATP <=> 3',5'-Cyclic AMP. ATP <=> 3',5'-Cyclic AMP + Diphosphate (R00089, EC 4.6.1.1). Catalysed by adenylate cyclase: BWR19_05410.
* 3',5'-Cyclic AMP <=> AMP. 3',5'-Cyclic AMP + H2O <=> AMP (R00191, EC 3.1.4.53). Catalysed by 3',5'-cyclic-AMP phosphodiesterase: BWR19_05880.
* dATP <=> dADP. dATP + Pyruvate <=> dADP + Phosphoenolpyruvate (R01138, EC 2.7.1.40). Catalysed by pyruvate kinase: BWR19_00390, BWR19_07755.
* dADP <=> dAMP. ATP + dAMP <=> ADP + dADP (R01547, EC 2.7.4.3). Catalysed by adenylate kinase: BWR19_03240.
* dAMP <=> Deoxyadenosine. dAMP + H2O <=> Deoxyadenosine + Orthophosphate (R02088, EC 3.1.3.5). Catalysed by 5'/3'-nucleotidase: BWR19_05315.
* Deoxyadenosine <=> Adenine. Deoxyadenosine + Orthophosphate <=> Adenine + 2-Deoxy-D-ribose 1-phosphate (R02557, EC 2.4.2.1). Catalysed by purine-nucleoside phosphorylase: BWR19_04715.
* ATP <=> dATP. ATP + Formate <=> dATP + CO2 + H2O (R11634, EC 1.1.98.6). Catalysed by ribonucleoside-triphosphate reductase (formate): BWR19_01525.
* L-Methionine <=> L-Methionine S-oxide. L-Methionine + Thioredoxin disulfide + H2O <=> L-Methionine S-oxide + Thioredoxin (R02025, EC 1.8.4.14). Catalysed by L-methionine (R)-S-oxide reductase: BWR19_10550.
* Cob(I)yrinate a,c diamide <=> Adenosyl cobyrinate a,c diamide. Cob(I)yrinate a,c diamide + ATP <=> Adenosyl cobyrinate a,c diamide + Triphosphate (R05220, EC 2.5.1.17). Catalysed by cob(I)alamin adenosyltransferase: BWR19_06385, BWR19_06680.
* 1-(5'-Phosphoribosyl)-5-amino-4-imidazolecarboxamide <=> 5-Amino-4-imidazolecarboxyamide. 1-(5'-Phosphoribosyl)-5-amino-4-imidazolecarboxamide + Diphosphate <=> 5-Amino-4-imidazolecarboxyamide + 5-Phospho-alpha-D-ribose 1-diphosphate (R04378, EC 2.4.2.7). Catalysed by adenine phosphoribosyltransferase: BWR19_10520.
* Hypoxanthine <=> Adenine. Adenine + H2O <=> Hypoxanthine + Ammonia (R01244, EC 3.5.4.2). Catalysed by adenine deaminase: BWR19_08855.
* Hypoxanthine <=> Deoxyinosine. Deoxyinosine + Orthophosphate <=> Hypoxanthine + 2-Deoxy-D-ribose 1-phosphate (R02748, EC 2.4.2.1). Catalysed by purine-nucleoside phosphorylase: BWR19_04715.
* IMP <=> Hypoxanthine. IMP + Diphosphate <=> Hypoxanthine + 5-Phospho-alpha-D-ribose 1-diphosphate (R01132, EC 2.4.2.8). Catalysed by hypoxanthine phosphoribosyltransferase: BWR19_10415.
* Dimethylallyl diphosphate <=> tRNA containing 6-isopentenyladenosine. Dimethylallyl diphosphate + tRNA adenine <=> Diphosphate + tRNA containing 6-isopentenyladenosine (R01122, EC 2.5.1.75). Catalysed by tRNA dimethylallyltransferase: BWR19_06060.
* 3-Methyl-2-oxobutanoic acid <=> L-Valine. L-Valine + Pyruvate <=> 3-Methyl-2-oxobutanoic acid + L-Alanine (R01215, EC 2.6.1.66). Catalysed by alanine-synthesizing transaminase: BWR19_13840.
* 3-Methyl-2-oxobutanoic acid <=> [Dihydrolipoyllysine-residue (2-methylpropanoyl)transferase] S-(2-methylpropanoyl)dihydrolipoyllysine. 3-Methyl-2-oxobutanoic acid + Enzyme N6-(lipoyl)lysine <=> [Dihydrolipoyllysine-residue (2-methylpropanoyl)transferase] S-(2-methylpropanoyl)dihydrolipoyllysine + CO2 (R01701, EC 1.2.4.4). Catalysed by 2-oxoisovalerate dehydrogenase E1 component subunit alpha: BWR19_09845; 2-oxoisovalerate dehydrogenase E1 component subunit beta: BWR19_09840.
* 2-Oxobutanoate <=> 2-(alpha-Hydroxypropyl)thiamine diphosphate. 2-Oxobutanoate + Thiamin diphosphate <=> 2-(alpha-Hydroxypropyl)thiamine diphosphate + CO2 (R10996, EC 1.2.4.4). Catalysed by 2-oxoisovalerate dehydrogenase E1 component subunit alpha: BWR19_09845; 2-oxoisovalerate dehydrogenase E1 component subunit beta: BWR19_09840.
* 2-(alpha-Hydroxypropyl)thiamine diphosphate <=> Enzyme N6-(S-propyldihydrolipoyl)lysine. 2-(alpha-Hydroxypropyl)thiamine diphosphate + Enzyme N6-(lipoyl)lysine <=> Enzyme N6-(S-propyldihydrolipoyl)lysine + Thiamin diphosphate (R10997, EC 1.2.4.4). Catalysed by 2-oxoisovalerate dehydrogenase E1 component subunit alpha: BWR19_09845; 2-oxoisovalerate dehydrogenase E1 component subunit beta: BWR19_09840.
* (S)-3-Methyl-2-oxopentanoic acid <=> [Dihydrolipoyllysine-residue (2-methylpropanoyl)transferase] S-(2-methylbutanoyl)dihydrolipoyllysine. (S)-3-Methyl-2-oxopentanoic acid + Enzyme N6-(lipoyl)lysine <=> [Dihydrolipoyllysine-residue (2-methylpropanoyl)transferase] S-(2-methylbutanoyl)dihydrolipoyllysine + CO2 (R04225, EC 1.2.4.4). Catalysed by 2-oxoisovalerate dehydrogenase E1 component subunit alpha: BWR19_09845; 2-oxoisovalerate dehydrogenase E1 component subunit beta: BWR19_09840.
* (S)-2-Methylbutanoyl-CoA <=> [Dihydrolipoyllysine-residue (2-methylpropanoyl)transferase] S-(2-methylbutanoyl)dihydrolipoyllysine. (S)-2-Methylbutanoyl-CoA + Enzyme N6-(dihydrolipoyl)lysine <=> CoA + [Dihydrolipoyllysine-residue (2-methylpropanoyl)transferase] S-(2-methylbutanoyl)dihydrolipoyllysine (R03174, EC 2.3.1.168). Catalysed by 2-oxoisovalerate dehydrogenase E2 component (dihydrolipoyl transacylase): BWR19_09835.
* D-Fructose <=> D-Fructose 6-phosphate. ATP + D-Fructose <=> ADP + D-Fructose 6-phosphate (R00760, EC 2.7.1.4). Catalysed by fructokinase: BWR19_05130, BWR19_05255.
* D-Fructose 1-phosphate <=> Glycerone phosphate. D-Fructose 1-phosphate <=> Glycerone phosphate + D-Glyceraldehyde (R02568, EC 4.1.2.13). Catalysed by fructose-bisphosphate aldolase, class II: BWR19_17910; fructose-bisphosphate aldolase, class I: BWR19_17875.
* D-Fructose 1-phosphate <=> D-Fructose 1,6-bisphosphate. ATP + D-Fructose 1-phosphate <=> ADP + D-Fructose 1,6-bisphosphate (R13203, EC 2.7.1.56). Catalysed by 1-phosphofructokinase: BWR19_14625.
* D-Fructose <=> D-Fructose 1-phosphate. Protein N(pi)-phospho-L-histidine + D-Fructose <=> Protein histidine + D-Fructose 1-phosphate (R03232, EC 2.7.1.202). Catalysed by fructose PTS system EIIBC or EIIC component: BWR19_14620.
* alpha-D-Glucose <=> beta-D-Glucose (R01602, EC 5.1.3.3). Catalysed by aldose 1-epimerase: BWR19_04505.
* beta-D-Glucose <=> beta-D-Glucose 6-phosphate. ATP + beta-D-Glucose <=> ADP + beta-D-Glucose 6-phosphate (R01600, EC 2.7.1.2). Catalysed by glucokinase: BWR19_05275.
* CTP <=> CMP. CTP + H2O <=> CMP + Diphosphate (R00515, EC 3.6.1.9, 3.6.1.-). Catalysed by nucleoside triphosphate diphosphatase: BWR19_11725; nucleoside triphosphate pyrophosphatase: BWR19_12405.
* CMP <=> Cytosine. CMP + H2O <=> Cytosine + D-Ribose 5-phosphate (R00510, EC 3.2.2.10). Catalysed by pyrimidine/purine-5'-nucleotide nucleosidase: BWR19_09435.
* CMP <=> Cytidine. CMP + H2O <=> Cytidine + Orthophosphate (R00511, EC 3.1.3.5). Catalysed by 5'/3'-nucleotidase: BWR19_05315.
* Cytidine <=> Uridine. Cytidine + H2O <=> Uridine + Ammonia (R01878, EC 3.5.4.5). Catalysed by cytidine deaminase: BWR19_04710.
* Uracil <=> Cytosine. Cytosine + H2O <=> Uracil + Ammonia (R00974, EC 3.5.4.1). Catalysed by cytosine/creatinine deaminase: BWR19_15500.
* CDP <=> CMP. ATP + CMP <=> ADP + CDP (R00512, EC 2.7.4.25). Catalysed by CMP/dCMP kinase: BWR19_08100.
* dCTP <=> dUTP. dCTP + H2O <=> dUTP + Ammonia (R02325, EC 3.5.4.13). Catalysed by dCTP deaminase: BWR19_10620.
* dUDP <=> dUMP. ATP + dUMP <=> ADP + dUDP (R02098, EC 2.7.4.9). Catalysed by dTMP kinase: BWR19_11950.
* dUTP <=> UTP. UTP + Formate <=> dUTP + CO2 + H2O (R11635, EC 1.1.98.6). Catalysed by ribonucleoside-triphosphate reductase (formate): BWR19_01525.
* CTP <=> dCTP. CTP + Formate <=> dCTP + CO2 + H2O (R11636, EC 1.1.98.6). Catalysed by ribonucleoside-triphosphate reductase (formate): BWR19_01525.
* Glutaconyl-1-CoA <=> Crotonoyl-CoA. Glutaconyl-1-CoA <=> Crotonoyl-CoA + CO2 (R03028, EC 1.3.8.6, 7.2.4.5). Catalysed by carboxybiotin decarboxylase: BWR19_02580.
* L-Serine <=> Dehydroalanine. L-Serine <=> Dehydroalanine + H2O (R00590, EC 4.3.1.17). Catalysed by L-serine dehydratase: BWR19_03840.
* L-Serine <=> 5,10-Methylenetetrahydromethanopterin. L-Serine + 5,6,7,8-Tetrahydromethanopterin <=> 5,10-Methylenetetrahydromethanopterin + Glycine + H2O (R09099, EC 2.1.2.1). Catalysed by glycine hydroxymethyltransferase: glyA.
* D-Glycerate <=> 2-Hydroxy-3-oxopropanoate. D-Glycerate + NAD+ <=> 2-Hydroxy-3-oxopropanoate + NADH + H+ (R01745, EC 1.1.1.60). Catalysed by 2-hydroxy-3-oxopropionate reductase: BWR19_00245, BWR19_00380.
* D-Glycerate <=> 2-Hydroxy-3-oxopropanoate. D-Glycerate + NADP+ <=> 2-Hydroxy-3-oxopropanoate + NADPH + H+ (R01747, EC 1.1.1.60). Catalysed by 2-hydroxy-3-oxopropionate reductase: BWR19_00245, BWR19_00380.
* N-Acetyl-D-glucosamine <=> N-Acetyl-alpha-D-glucosamine 1-phosphate. N-Acetyl-D-glucosamine + ATP <=> N-Acetyl-alpha-D-glucosamine 1-phosphate + ADP (R08968, EC 2.7.1.162, 2.7.1.-). Catalysed by N-acetylmuramate 1-kinase: BWR19_03755.
* Chitobiose <=> N-Acetyl-D-glucosamine. Chitobiose + H2O <=> 2 N-Acetyl-D-glucosamine (R00022, EC 3.2.1.52). Catalysed by beta-N-acetylhexosaminidase: BWR19_10420.
* Uroporphyrinogen I <=> Coproporphyrinogen I. Uroporphyrinogen I <=> Coproporphyrinogen I + 4 CO2 (R04972, EC 4.1.1.37). Catalysed by uroporphyrinogen decarboxylase: BWR19_00700.
* Protoporphyrin <=> Magnesium protoporphyrin. ATP + Protoporphyrin + Magnesium cation + H2O <=> ADP + Orthophosphate + Magnesium protoporphyrin + 2 H+ (R03877, EC 6.6.1.1). Catalysed by magnesium chelatase subunit D: BWR19_06590.
* Heme <=> Heme O. Heme + H2O + trans,trans-Farnesyl diphosphate <=> Heme O + Diphosphate (R07411, EC 2.5.1.141). Catalysed by heme o synthase: BWR19_09500.
* Hydroxyproline <=> L-1-Pyrroline-3-hydroxy-5-carboxylate. Hydroxyproline + NAD+ <=> L-1-Pyrroline-3-hydroxy-5-carboxylate + NADH + H+ (R03291, EC 1.5.1.2). Catalysed by pyrroline-5-carboxylate reductase: BWR19_06205.
* Hydroxyproline <=> L-1-Pyrroline-3-hydroxy-5-carboxylate. Hydroxyproline + NADP+ <=> L-1-Pyrroline-3-hydroxy-5-carboxylate + NADPH + H+ (R03293, EC 1.5.1.2). Catalysed by pyrroline-5-carboxylate reductase: BWR19_06205.
* alpha-D-Ribose 1-phosphate <=> D-Ribose 5-phosphate (R01057, EC 5.4.2.2, 5.4.2.7). Catalysed by phosphopentomutase: BWR19_04720; phosphomannomutase / phosphoglucomutase: BWR19_02090.
* UMP <=> UTP. UTP + H2O <=> UMP + Diphosphate (R00662, EC 3.6.1.9, 3.6.1.-). Catalysed by nucleoside triphosphate diphosphatase: BWR19_11725; nucleoside triphosphate pyrophosphatase: BWR19_12405.
* UMP <=> Uridine. UMP + H2O <=> Uridine + Orthophosphate (R00963, EC 3.1.3.5). Catalysed by 5'/3'-nucleotidase: BWR19_05315.
* UMP <=> Uracil. UMP + Diphosphate <=> Uracil + 5-Phospho-alpha-D-ribose 1-diphosphate (R00966, EC 2.4.2.9). Catalysed by uracil phosphoribosyltransferase: BWR19_10505.

Name of this pathway: Metabolic pathways - Halomonas sp. 1513
KEGG pathway halo01100
